FATTY ACID METABOLISM in an organism or community that the file does not name (part 4 of 9)
Subsystem of reduced_model_S26 (LewisLabUCSD/iCHO3K), a genome-scale metabolic model of an organism or community that the file does not name. It holds 1426 reactions and 129 genes.

483. acyl-CoA dehydrogenase (n-6,C16:2)
   flavin adenine dinucleotide oxidized + cis,cis-palmito-7,10-dienoyl coenzyme a -> flavin adenine dinucleotide reduced + trans,cis,cis-2,7,10-hexadecatrienoyl-coa  (mitochondrion)
   Genes: Acadl or Acadvl or Acad9

484. 3-hydroxyacyl-CoA dehydratase (n-6,C16:2)
   h2o + trans,cis,cis-2,7,10-hexadecatrienoyl-coa <-> (3S)-3-Hydroxy-cis,cis-palmito-7,10-dienoyl-CoA  (mitochondrion)
   Genes: Hadha

485. 3-hydroxyacyl-CoA dehydrogenase (n-6,C16:2)
   nicotinamide adenine dinucleotide + (3S)-3-Hydroxy-cis,cis-palmito-7,10-dienoyl-CoA -> proton + nicotinamide adenine dinucleotide - reduced + 3-oxo-(7Z,10Z)-hexadecadienoyl-CoA  (mitochondrion)
   Genes: Hadha

486. acetyl-CoA C-acyltransferase (n-6,C16:2)
   coenzyme a + 3-oxo-(7Z,10Z)-hexadecadienoyl-CoA -> acetyl-coa + cis,cis-myristo-5,8-dienoyl coenzyme a  (mitochondrion)
   Genes: Acaa2 or Hadhb

487. 3-hydroxyacyl-CoA dehydratase (n-6,C18:2)
   h2o + trans,cis,cis-2,9,12-octadecatrienoyl coenzyme a <-> (3S)-3-Hydroxylinoleoyl-CoA  (mitochondrion)
   Genes: Hadha

488. Enoyl Coenzyme A Hydratase
   8 h2o + 8 coenzyme a + 8 nicotinamide adenine dinucleotide + 6 flavin adenine dinucleotide oxidized + 6Z,9Z-octadecadienoyl-CoA -> 9 acetyl-coa + 8 proton + 8 nicotinamide adenine dinucleotide - reduced + 6 flavin adenine dinucleotide reduced  (mitochondrion)
   Genes: Hsd17b10 or Acadvl or Acadl or Acadm or Echs1 or Hadhb or Acaa2 or Acad9

489. Palmitoyl-CoA:L-carnitine O-palmitoyltransferase Fatty acid metabolism EC:2.3.1.21
   l-carnitine + linoleic coenzyme a <-> coenzyme a + linoleyl carnitine  (cytosol)
   Genes: Cpt1c or Cpt1b or Cpt1a

490. transport into the mitochondria (carnitine)
   linoleyl carnitine [cytosol] -> linoleyl carnitine [mitochondrion]
   Genes: Slc25a20

491. carnitine transferase
   coenzyme a + linoleyl carnitine -> l-carnitine + linoleic coenzyme a  (mitochondrion)
   Genes: Cpt2

492. mitochondrial acyl-CoA thioesterase (C18:13)
   h2o + linoleic coenzyme a -> coenzyme a + proton + Linoleic Acid  (mitochondrion)
   Genes: Acot7 or Acot11 or Acot13 or Them4 or Them5

493. Long-Chain-Fatty-Acid- Coenzyme A Ligase
   coenzyme a + atp c10h12n5o13p3 + Linoleic Acid <-> amp c10h12n5o7p + diphosphate + linoleic coenzyme a  (mitochondrion)
   Genes: Acsl4 or Acsl3 or Acsl1 or Acsl5 or Acsl6

494. Beta oxidation of fatty acid
   h2o + coenzyme a + nicotinamide adenine dinucleotide + flavin adenine dinucleotide oxidized + linoleic coenzyme a -> acetyl-coa + proton + nicotinamide adenine dinucleotide - reduced + flavin adenine dinucleotide reduced + cis,cis-palmito-7,10-dienoyl coenzyme a  (mitochondrion)
   Genes: (Acadl or Acadvl) and Hadha and Hadhb

495. Fatty Acid Beta Oxidation (C18:2->C16:2), Mitochondrial
   h2o + coenzyme a + nicotinamide adenine dinucleotide + flavin adenine dinucleotide oxidized + linoleic coenzyme a -> acetyl-coa + proton + nicotinamide adenine dinucleotide - reduced + flavin adenine dinucleotide reduced + 7,10-hexadecadienoyl coenzyme a  (mitochondrion)
   Genes: (Acadl or Acadvl) and Hadha and Hadhb

496. Fatty Acid Beta Oxidation (C16:2->C14:2), Mitochondrial
   h2o + coenzyme a + nicotinamide adenine dinucleotide + flavin adenine dinucleotide oxidized + 7,10-hexadecadienoyl coenzyme a -> acetyl-coa + proton + nicotinamide adenine dinucleotide - reduced + flavin adenine dinucleotide reduced + cis,cis-myristo-5,8-dienoyl coenzyme a  (mitochondrion)
   Genes: Acadvl and Hadha and Hadhb

497. acyl-CoA dehydrogenase (n-6,C18:2)
   flavin adenine dinucleotide oxidized + linoleic coenzyme a -> flavin adenine dinucleotide reduced + trans,cis,cis-2,9,12-octadecatrienoyl coenzyme a  (mitochondrion)
   Genes: Acadl or Acadvl or Acad9

498. carnitine O-palmitoyltransferase
   l-carnitine + (9Z,12Z,15Z-Octadecatrienoyl) coenzyme A <-> coenzyme a + alpha-linolenyl carnitine  (cytosol)
   Genes: Cpt1c or Cpt1b or Cpt1a

499. transport into the mitochondria (carnitine)
   alpha-linolenyl carnitine [cytosol] -> alpha-linolenyl carnitine [mitochondrion]
   Genes: Slc25a20

500. carnitine transferase
   coenzyme a + alpha-linolenyl carnitine -> l-carnitine + (9Z,12Z,15Z-Octadecatrienoyl) coenzyme A  (mitochondrion)
   Genes: Cpt2

501. 3-hydroxyacyl-CoA dehydratase (n-3,C18:3)
   h2o + (9Z,12Z,15Z-Octadecatrienoyl) coenzyme A <-> (S)-3-hyroxy-(9Z,12Z,15Z)-octadecatrienoyl-CoA  (mitochondrion)
   Genes: Hadha

502. 3-hydroxyacyl-CoA dehydrogenase (n-3,C18:3)
   nicotinamide adenine dinucleotide + (S)-3-hyroxy-(9Z,12Z,15Z)-octadecatrienoyl-CoA -> proton + nicotinamide adenine dinucleotide - reduced + 3-oxo-(9Z,12Z,15Z)-octadecatrienoyl-CoA  (mitochondrion)
   Genes: Hadha

503. acetyl-CoA C-acyltransferase (n-3,C18:3)
   coenzyme a + 3-oxo-(9Z,12Z,15Z)-octadecatrienoyl-CoA -> acetyl-coa + (7Z,10Z,13Z)-hexadecatrienoyl-CoA  (mitochondrion)
   Genes: Acaa2 or Hadhb

504. acyl-CoA dehydrogenase (n-3,C16:3)
   flavin adenine dinucleotide oxidized + (7Z,10Z,13Z)-hexadecatrienoyl-CoA -> flavin adenine dinucleotide reduced + 2,7,10,13-hexadecatetraenoyl coenzyme a  (mitochondrion)
   Genes: Acadl or Acadvl or Acad9

505. 3-hydroxyacyl-CoA dehydratase (n-3,C16:3)
   h2o + 2,7,10,13-hexadecatetraenoyl coenzyme a <-> (S)-3-hydroxy-(7Z,10Z,13Z)-hexadecatrienoyl-CoA  (mitochondrion)
   Genes: Hadha

506. 3-hydroxyacyl-CoA dehydrogenase (n-3,C16:3)
   nicotinamide adenine dinucleotide + (S)-3-hydroxy-(7Z,10Z,13Z)-hexadecatrienoyl-CoA -> proton + nicotinamide adenine dinucleotide - reduced + 3-oxo-(7Z,10Z,13Z)-hexadecatrienoyl-CoA  (mitochondrion)
   Genes: Hadha

507. acetyl-CoA C-acyltransferase (n-3,C16:3)
   coenzyme a + 3-oxo-(7Z,10Z,13Z)-hexadecatrienoyl-CoA -> acetyl-coa + cis,cis,cis-5,8,11-tetradecatrienoyl-coa  (mitochondrion)
   Genes: Acaa2 or Hadhb

508. Hydrolysis of 7, 10, 13-Hexadecatrienoylcoa to 7, 10, 13-Hexadecatrienoic Acid
   h2o + (7Z,10Z,13Z)-hexadecatrienoyl-CoA -> coenzyme a + proton + (z,z,z)-7,10,13-hexadecatrienoic acid  (mitochondrion)
   Genes: Acot7 or LOC100761464 or Acot13

509. Enoyl Coenzyme A Hydratase
   8 h2o + 8 coenzyme a + 8 nicotinamide adenine dinucleotide + 5 flavin adenine dinucleotide oxidized + (9Z,12Z,15Z-Octadecatrienoyl) coenzyme A -> 9 acetyl-coa + 8 proton + 8 nicotinamide adenine dinucleotide - reduced + 5 flavin adenine dinucleotide reduced  (mitochondrion)
   Genes: Hsd17b10 or Acadvl or Acadl or Acadm or Echs1 or Hadhb or Acaa2 or Acad9

510. carnitine O-palmitoyltransferase
   l-carnitine + gamma-linolenoyl-coa <-> coenzyme a + gamma-linolenyl carnitine  (cytosol)
   Genes: Cpt1c or Cpt1b or Cpt1a

511. transport into the mitochondria (carnitine)
   gamma-linolenyl carnitine [cytosol] -> gamma-linolenyl carnitine [mitochondrion]
   Genes: Slc25a20

512. carnitine transferase
   coenzyme a + gamma-linolenyl carnitine -> l-carnitine + gamma-linolenoyl-coa  (mitochondrion)
   Genes: Cpt2

513. carnitine O-palmitoyltransferase
   l-carnitine + nervonyl coenzyme a <-> coenzyme a + nervonyl carnitine; cis-15-tetracosenoyl carnitin 24:1 cis,  (cytosol)
   Genes: Cpt1c or Cpt1b or Cpt1a

514. transport into the mitochondria (carnitine)
   nervonyl carnitine; cis-15-tetracosenoyl carnitin 24:1 cis, [cytosol] -> nervonyl carnitine; cis-15-tetracosenoyl carnitin 24:1 cis, [mitochondrion]
   Genes: Slc25a20

515. carnitine transferase
   coenzyme a + nervonyl carnitine; cis-15-tetracosenoyl carnitin 24:1 cis, -> l-carnitine + nervonyl coa; (z)-tetracos-15-enoyl coa  (mitochondrion)
   Genes: Cpt2

516. transport of 11-octadecenoyl carnitine into the mitochondrial matrix
   l-carnitine + cis-vaccenoyl CoA <-> coenzyme a + 11-octadecenoyl carnitine  (cytosol)
   Genes: Cpt1a or Cpt1b or Cpt1c

517. transport of 11-octadecenoyl carnitine into the mitochondrial matrix
   11-octadecenoyl carnitine [cytosol] <-> 11-octadecenoyl carnitine [mitochondrion]
   Genes: Slc25a20

518. transport of 11-octadecenoyl carnitine into the mitochondrial matrix
   coenzyme a + 11-octadecenoyl carnitine -> l-carnitine + cis-vaccenoyl CoA  (mitochondrion)
   Genes: Cpt2

519. carnitine fatty-acyl transferase
   l-carnitine + pentadecanoyl coenzyme a <-> coenzyme a + pendtadenoyl carnitine  (cytosol)
   Genes: Cpt1a or Cpt1b or Cpt1c

520. pentadecanoate transport into the mitochondria
   pendtadenoyl carnitine [cytosol] -> pendtadenoyl carnitine [mitochondrion]
   Genes: Slc25a20

521. pentadecanoate transport into the mitochondria
   coenzyme a + pendtadenoyl carnitine -> l-carnitine + pentadecanoyl coenzyme a  (mitochondrion)
   Genes: Cpt2

522. Malonylcoa->Malonylcarnitine
   proton + l-carnitine + malonyl coa c24h33n7o19p3s <-> coenzyme a + Malonylcarnitine  (cytosol)
   Genes: Cpt1b or Cpt1a or Cpt1c or Cpt2

523. carnitine fatty-acyl transferase
   l-carnitine + rtotal2coa c <-> coenzyme a + rtotal2crn  (cytosol)
   Genes: Cpt1c or Cpt1b or Cpt1a

524. R group transport into the mitochondria
   rtotal2crn [cytosol] -> rtotal2crn [mitochondrion]
   Genes: Slc25a20

525. R group transport into the mitochondria
   coenzyme a + rtotal2crn -> l-carnitine + rtotal2coa  (mitochondrion)
   Genes: Cpt2

526. carnitine fatty-acyl transferase
   l-carnitine + rtotal3coa c <-> coenzyme a + rtotal3crn c  (cytosol)
   Genes: Cpt1c or Cpt1b or Cpt1a

527. R group transport into the mitochondria
   rtotal3crn c [cytosol] -> rtotal3crn c [mitochondrion]
   Genes: Slc25a20

528. R group transport into the mitochondria
   coenzyme a + rtotal3crn c -> l-carnitine + rtotal3coa c  (mitochondrion)
   Genes: Cpt2

529. carnitine fatty-acyl transferase
   rtotalcoa c + l-carnitine <-> coenzyme a + rtotalcrn  (cytosol)
   Genes: Cpt1c or Cpt1b or Cpt1a

530. R group transport into the mitochondria
   rtotalcrn [cytosol] -> rtotalcrn [mitochondrion]
   Genes: Slc25a20

531. R group transport into the mitochondria
   coenzyme a + rtotalcrn -> l-carnitine + rtotalcoa  (mitochondrion)
   Genes: Cpt2

532. carnitine O-palmitoyltransferase
   l-carnitine + stearidonyl coenzyme a <-> coenzyme a + stearidonyl carnitine  (cytosol)
   Genes: Cpt1c or Cpt1b or Cpt1a

533. transport into the mitochondria (carnitine)
   stearidonyl carnitine [cytosol] -> stearidonyl carnitine [mitochondrion]
   Genes: Slc25a20

534. carnitine transferase
   coenzyme a + stearidonyl carnitine -> l-carnitine + stearidonyl coenzyme a  (mitochondrion)
   Genes: Cpt2

535. carnitine O-palmitoyltransferase
   l-carnitine + tetracosapentaenoyl coenzyme a, n-3 <-> coenzyme a + tetracosapentaenoyl carnitine 3  (cytosol)
   Genes: Cpt1c or Cpt1b or Cpt1a

536. transport into the mitochondria (carnitine)
   tetracosapentaenoyl carnitine 3 [cytosol] -> tetracosapentaenoyl carnitine 3 [mitochondrion]
   Genes: Slc25a20

537. carnitine transferase
   coenzyme a + tetracosapentaenoyl carnitine 3 -> l-carnitine + tetracosapentaenoyl coenzyme a, n-3  (mitochondrion)
   Genes: Cpt2

538. carnitine O-palmitoyltransferase
   l-carnitine + tetracosapentaenoyl coenzyme a, n-6 <-> coenzyme a + tetracosapentaenoyl carnitine 6  (cytosol)
   Genes: Cpt1c or Cpt1b or Cpt1a

539. transport into the mitochondria (carnitine)
   tetracosapentaenoyl carnitine 6 [cytosol] -> tetracosapentaenoyl carnitine 6 [mitochondrion]
   Genes: Slc25a20

540. carnitine transferase
   coenzyme a + tetracosapentaenoyl carnitine 6 -> l-carnitine + tetracosapentaenoyl coenzyme a, n-6  (mitochondrion)
   Genes: Cpt2

541. acyl-CoA dehydrogenase (n-6,C24:5)
   flavin adenine dinucleotide oxidized + tetracosapentaenoyl coenzyme a, n-6 -> flavin adenine dinucleotide reduced + (6Z,9Z,12Z,15Z)-tetracosahexaenoyl-CoA  (mitochondrion)
   Genes: Acadvl

542. 3-hydroxyacyl-CoA dehydratase (n-6,C24:5)
   h2o + (6Z,9Z,12Z,15Z)-tetracosahexaenoyl-CoA <-> (S)-3-hydroxy-(6Z,9Z,12Z,15Z,18Z)-tetracosapentaenoyl-CoA  (mitochondrion)
   Genes: Hadha

543. 3-hydroxyacyl-CoA dehydrogenase (n-6,C24:5)
   nicotinamide adenine dinucleotide + (S)-3-hydroxy-(6Z,9Z,12Z,15Z,18Z)-tetracosapentaenoyl-CoA -> proton + nicotinamide adenine dinucleotide - reduced + (6Z,9Z,12Z,15Z,18Z)-3-oxotetracosapentaenoyl-CoA(4-)  (mitochondrion)
   Genes: Hadha

544. acetyl-CoA C-acyltransferase (n-6,C24:5)
   coenzyme a + (6Z,9Z,12Z,15Z,18Z)-3-oxotetracosapentaenoyl-CoA(4-) -> acetyl-coa + docosa-4,7,10,13,16-pentaenoyl coenzyme a  (mitochondrion)
   Genes: Acaa2 or Hadhb

545. carnitine O-palmitoyltransferase
   l-carnitine + tetracosatetraenoyl coenzyme a <-> coenzyme a + tetracosatetraenoyl carnitine  (cytosol)
   Genes: Cpt1c or Cpt1b or Cpt1a

546. transport into the mitochondria (carnitine)
   tetracosatetraenoyl carnitine [cytosol] -> tetracosatetraenoyl carnitine [mitochondrion]
   Genes: Slc25a20

547. carnitine transferase
   coenzyme a + tetracosatetraenoyl carnitine -> l-carnitine + tetracosatetraenoyl coenzyme a  (mitochondrion)
   Genes: Cpt2

548. acyl-CoA dehydrogenase (n-6,C24:4)
   flavin adenine dinucleotide oxidized + tetracosatetraenoyl coenzyme a -> flavin adenine dinucleotide reduced + 2-trans-9,12,15,18-all-cis-tetracosapentaenoyl-coa  (mitochondrion)
   Genes: Acadvl

549. 3-hydroxyacyl-CoA dehydratase (n-6,C24:4)
   h2o + 2-trans-9,12,15,18-all-cis-tetracosapentaenoyl-coa <-> 3(s)-hydroxy-tetracosa-12,15,18,21-all-cis-tetraenoyl-coa  (mitochondrion)
   Genes: Hadha

550. 3-hydroxyacyl-CoA dehydrogenase (n-6,C24:4)
   nicotinamide adenine dinucleotide + 3(s)-hydroxy-tetracosa-12,15,18,21-all-cis-tetraenoyl-coa -> proton + nicotinamide adenine dinucleotide - reduced + 3-oxo-tetracosa-9,12,15,18-all-cis-tetraenoyl-coa  (mitochondrion)
   Genes: Hadha

551. acetyl-CoA C-acyltransferase (n-6,C24:4)
   coenzyme a + 3-oxo-tetracosa-9,12,15,18-all-cis-tetraenoyl-coa -> acetyl-coa + adrenyl coenzyme a  (mitochondrion)
   Genes: Acaa2 or Hadhb

552. carnitine O-palmitoyltransferase
   l-carnitine + timnodonyl coenzyme a <-> coenzyme a + O-timnodonyl-L-carnitine  (cytosol)
   Genes: Cpt1b or Cpt1a or Cpt1c or Cpt2

553. transport into the mitochondria (carnitine)
   O-timnodonyl-L-carnitine [cytosol] -> O-timnodonyl-L-carnitine [mitochondrion]
   Genes: Slc25a20

554. carnitine transferase
   coenzyme a + O-timnodonyl-L-carnitine -> l-carnitine + timnodonyl coenzyme a  (mitochondrion)
   Genes: Cpt2

555. acyl-CoA thioesterase (C18:32)
   h2o + (9Z,12Z,15Z-Octadecatrienoyl) coenzyme A -> proton + coenzyme a + alpha-linolenic acid, c18:3, n-3  (cytosol)
   Genes: Acot7 or Acot11 or Acot13 or LOC100773433

556. fatty-acid--CoA ligase, EC 6.2.1.3
   atp c10h12n5o13p3 + coenzyme a + alpha-linolenic acid, c18:3, n-3 -> amp c10h12n5o7p + diphosphate + (9Z,12Z,15Z-Octadecatrienoyl) coenzyme A  (cytosol)
   Genes: Acsl1 or Acsl3 or Acsbg1 or Acsl4 or Acsl6 or LOC100772169 or Acsbg2 or Acsl5 or LOC100773414 or Slc27a3

557. HMR 2472
   proton + o2 + nicotinamide adenine dinucleotide phosphate - reduced + (9Z,12Z,15Z-Octadecatrienoyl) coenzyme A -> 2 h2o + nicotinamide adenine dinucleotide phosphate + stearidonyl coenzyme a  (cytosol)
   Genes: Fads2 or Fads1 or Fads3

558. fatty-acid--CoA ligase
   atp c10h12n5o13p3 + coenzyme a + stearidonic acid c18:4, n-3 <-> amp c10h12n5o7p + diphosphate + stearidonyl coenzyme a  (cytosol)
   Genes: Acsl1 or Acsl3 or Acsbg1 or Acsl4 or Acsl6 or LOC100772169 or Acsbg2 or Acsl5 or LOC100773414 or Slc27a3

559. acyl-CoA thioesterase (C18:4)
   h2o + stearidonyl coenzyme a -> proton + coenzyme a + stearidonic acid c18:4, n-3  (cytosol)
   Genes: Acot7 or Acot11 or Acot13 or LOC100773433

560. Long-Chain-Fatty-Acid---Coa Ligase
   atp c10h12n5o13p3 + 8 proton + coenzyme a + stearidonic acid c18:4, n-3 -> amp c10h12n5o7p + diphosphate + stearoyl-coa (n-c18:0coa)  (cytosol)
   Genes: Slc27a1 or Slc27a4 or Acsl4 or Acsl3 or Acsbg2 or Slc27a2 or Acsl1 or Acsl6 or Acsl5 or Acsbg1 or Slc27a3

561. Stearoyl Coenzyme A 9-Desaturase
   proton + o2 + nicotinamide adenine dinucleotide phosphate - reduced + stearoyl-coa (n-c18:0coa) -> 2 h2o + nicotinamide adenine dinucleotide phosphate + (7Z)-octadecenoyl-CoA  (cytosol)
   Genes: LOC100750890 or Scd5

562. Palmitoyl Coenzyme A Hydrolase
   h2o + (7Z)-octadecenoyl-CoA -> proton + coenzyme a + 7z-octadecenoic acid  (cytosol)
   Genes: LOC100753222 or LOC100753824 or Acot7 or Baat or LOC100756541 or Them5 or Them4 or LOC100772859 or LOC100773433 or LOC118238884

563. Long-Chain-Fatty-Acid Coenzyme A Ligase
   atp c10h12n5o13p3 + coenzyme a + 7z-octadecenoic acid <-> amp c10h12n5o7p + diphosphate + 13z-octadecenoyl coenzyme a  (cytosol)
   Genes: Acsl4 or Acsbg1 or Acsl3 or Acsbg2 or Slc27a2 or Acsl1 or Acsl6 or Acsl5

564. Long-Chain-Fatty-Acid Coenzyme A Ligase
   atp c10h12n5o13p3 + coenzyme a + 13z-octadecenoic acid <-> amp c10h12n5o7p + diphosphate + 13z-octadecenoyl coenzyme a  (cytosol)
   Genes: Acsl4 or Acsbg1 or Acsl3 or Acsbg2 or Slc27a2 or Acsl1 or Acsl6 or Acsl5

565. Palmitoyl Coenzyme A Hydrolase
   h2o + 13z-octadecenoyl coenzyme a -> proton + coenzyme a + 13z-octadecenoic acid  (cytosol)
   Genes: LOC100753222 or LOC100753824 or Acot7 or Baat or LOC100756541 or Them5 or Them4 or LOC100772859 or LOC100773433 or LOC118238884

566. Very-Long-Chain 3-Oxoacyl Coenzyme A Synthase
   proton + malonyl coa c24h33n7o19p3s + (7Z)-octadecenoyl-CoA -> co2 + coenzyme a + (9Z)-3-oxoicosenoyl-CoA(4-)  (cytosol)
   Genes: Elovl5 or Elovl1 or Elovl4 or Elovl3 or Elovl7 or LOC100763438 or Elovl2

567. Very-Long-Chain 3-Oxoacyl Coenzyme A Reductase
   proton + nicotinamide adenine dinucleotide phosphate - reduced + (9Z)-3-oxoicosenoyl-CoA(4-) -> nicotinamide adenine dinucleotide phosphate + 3(s)-hydroxy-9-cis-eicosenoyl coenzyme a  (cytosol)
   Genes: Hsd17b12

568. Very-Long-Chain (3R)-3-Hydroxyacyl Coenzyme A Dehydratase
   3(s)-hydroxy-9-cis-eicosenoyl coenzyme a -> h2o + trans,cis-2,9-eicosadienoyl coenzyme a  (cytosol)
   Genes: Hacd3 or Higd2a or Hacd1 or Hacd4 or Hacd2

569. Very-Long-Chain Enoyl Coenzyme A Reductase
   proton + nicotinamide adenine dinucleotide phosphate - reduced + trans,cis-2,9-eicosadienoyl coenzyme a -> nicotinamide adenine dinucleotide phosphate + 9z-eicosenoyl coenzyme a  (cytosol)
   Genes: Tecr or Tecrl

570. Long-Chain-Fatty-Acid Coenzyme A Ligase
   atp c10h12n5o13p3 + coenzyme a + 9z-eicosenoic acid <-> amp c10h12n5o7p + diphosphate + 9z-eicosenoyl coenzyme a  (cytosol)
   Genes: Acsl4 or Acsbg1 or Acsl3 or Acsbg2 or Slc27a2 or Acsl1 or Acsl6 or Acsl5

571. Palmitoyl Coenzyme A Hydrolase
   h2o + 9z-eicosenoyl coenzyme a -> proton + coenzyme a + 9z-eicosenoic acid  (cytosol)
   Genes: LOC100753222 or LOC100753824 or Acot7 or Baat or LOC100756541 or Them5 or Them4 or LOC100772859 or LOC100773433 or LOC118238884

572. Very-Long-Chain 3-Oxoacyl Coenzyme A Synthase
   proton + malonyl coa c24h33n7o19p3s + 9z-eicosenoyl coenzyme a -> co2 + coenzyme a + 3-oxo-11cis-docosenoyl coenzyme a  (cytosol)
   Genes: Elovl5 or Elovl1 or Elovl4 or Elovl3 or Elovl7 or LOC100763438 or Elovl2

573. Very-Long-Chain 3-Oxoacyl Coenzyme A Reductase
   proton + nicotinamide adenine dinucleotide phosphate - reduced + 3-oxo-11cis-docosenoyl coenzyme a -> nicotinamide adenine dinucleotide phosphate + 3(s)-hydroxy-11cis-docosenoyl coenzyme a  (cytosol)
   Genes: Hsd17b12

574. Very-Long-Chain (3R)-3-Hydroxyacyl Coenzyme A Dehydratase
   3(s)-hydroxy-11cis-docosenoyl coenzyme a -> h2o + trans,cis-2,11-docosadienoyl coenzyme a  (cytosol)
   Genes: Hacd3 or Higd2a or Hacd1 or Hacd4 or Hacd2

575. Very-Long-Chain Enoyl Coenzyme A Reductase
   proton + nicotinamide adenine dinucleotide phosphate - reduced + trans,cis-2,11-docosadienoyl coenzyme a -> nicotinamide adenine dinucleotide phosphate + 11z-docosenoyl coenzyme a  (cytosol)
   Genes: Tecr or Tecrl

576. Long-Chain-Fatty-Acid Coenzyme A Ligase
   atp c10h12n5o13p3 + coenzyme a + 11z-docosenoic acid <-> amp c10h12n5o7p + diphosphate + 11z-docosenoyl coenzyme a  (cytosol)
   Genes: Acsl4 or Acsbg1 or Acsl3 or Acsbg2 or Slc27a2 or Acsl1 or Acsl6 or Acsl5

577. Palmitoyl Coenzyme A Hydrolase
   h2o + 11z-docosenoyl coenzyme a -> proton + coenzyme a + 11z-docosenoic acid  (cytosol)
   Genes: LOC100753222 or LOC100753824 or Acot7 or Baat or LOC100756541 or Them5 or Them4 or LOC100772859 or LOC100773433 or LOC118238884

578. acyl-CoA thioesterase (C18:0)
   h2o + stearoyl-coa (n-c18:0coa) -> proton + coenzyme a + octadecanoate (n-c18:0)  (cytosol)
   Genes: Acot7 or Acot11 or Acot13 or LOC100773433

579. C180 fatty acid activation
   atp c10h12n5o13p3 + coenzyme a + octadecanoate (n-c18:0) -> amp c10h12n5o7p + diphosphate + stearoyl-coa (n-c18:0coa)  (cytosol)
   Genes: Acsl1 or Acsl3 or Acsbg1 or Acsl4 or Acsl6 or LOC100772169 or Acsbg2 or Acsl5 or LOC100773414 or Slc27a3

580. RE0565, EC 2.3.1.199
   proton + stearoyl-coa (n-c18:0coa) + malonyl coa c24h33n7o19p3s -> co2 + coenzyme a + 3-oxoicosanoyl-coa(4-)  (cytosol)
   Genes: Elovl4 or LOC100763438 or Elovl5 or Elovl2

581. RE0566
   proton + nicotinamide adenine dinucleotide phosphate - reduced + 3-oxoicosanoyl-coa(4-) <-> nicotinamide adenine dinucleotide phosphate + 3-hydroxyeicosanoyl-coa (4-)  (cytosol)

582. RE0567
   3-hydroxyeicosanoyl-coa (4-) <-> h2o + trans-2-icosenoyl-CoA(4-)  (cytosol)

583. RE0568
   proton + nicotinamide adenine dinucleotide phosphate - reduced + trans-2-icosenoyl-CoA(4-) <-> nicotinamide adenine dinucleotide phosphate + arachidyl coenzyme a  (cytosol)
   Genes: Rpl14

584. RE0569
   proton + arachidyl coenzyme a + malonyl coa c24h33n7o19p3s -> co2 + coenzyme a + 3-oxodocosanoyl-coa(4-)  (cytosol)
   Genes: Elovl4 or LOC100763438 or Elovl5 or Elovl2

585. RE0570, EC 1.1.1.330
   proton + nicotinamide adenine dinucleotide phosphate - reduced + 3-oxodocosanoyl-coa(4-) <-> nicotinamide adenine dinucleotide phosphate + 3-hydroxydocosanoyl-coa (4-)  (cytosol)

586. RE0571, EC 4.2.1.134
   3-hydroxydocosanoyl-coa (4-) <-> h2o + (2e)-docosenoyl coenzyme a  (cytosol)

587. Very-Long-Chain Enoyl Coenzyme A Reductase
   proton + nicotinamide adenine dinucleotide phosphate - reduced + (2e)-docosenoyl coenzyme a -> nicotinamide adenine dinucleotide phosphate + docosanoyl coenzyme a  (cytosol)
   Genes: Tecr or Tecrl

588. Very-Long-Chain 3-Oxoacyl Coenzyme A Synthase
   proton + malonyl coa c24h33n7o19p3s + docosanoyl coenzyme a -> co2 + coenzyme a + 3-oxotetracosanoyl-coa  (cytosol)
   Genes: Elovl5 or Elovl1 or Elovl4 or Elovl3 or Elovl7 or LOC100763438 or Elovl2

589. RE0574, EC 1.1.1.330
   proton + nicotinamide adenine dinucleotide phosphate - reduced + 3-oxotetracosanoyl-coa <-> nicotinamide adenine dinucleotide phosphate + 3-hydroxytetracosanoyl-coa  (cytosol)

590. RE0575
   3-hydroxytetracosanoyl-coa <-> h2o + (2e)-tetracosenoyl-coa  (cytosol)

591. RE0576
   proton + nicotinamide adenine dinucleotide phosphate - reduced + (2e)-tetracosenoyl-coa <-> nicotinamide adenine dinucleotide phosphate + Lignoceroyl coenzyme A  (cytosol)

592. Very-Long-Chain 3-Oxoacyl Coenzyme A Synthase
   proton + Lignoceroyl coenzyme A + malonyl coa c24h33n7o19p3s -> co2 + coenzyme a + 3-oxohexacosyl coenzyme a  (cytosol)
   Genes: Elovl5 or Elovl1 or Elovl4 or Elovl3 or Elovl7 or LOC100763438 or Elovl2

593. Very-Long-Chain 3-Oxoacyl Coenzyme A Reductase
   proton + nicotinamide adenine dinucleotide phosphate - reduced + 3-oxohexacosyl coenzyme a -> nicotinamide adenine dinucleotide phosphate + 3-hydroxyhexacosanoyl coenzyme a  (cytosol)
   Genes: Hsd17b12

594. Very-Long-Chain (3R)-3-Hydroxyacyl Coenzyme A Dehydratase
   3-hydroxyhexacosanoyl coenzyme a -> h2o + (2e)-hexacosenoyl coenzyme a  (cytosol)
   Genes: Hacd3 or Higd2a or Hacd1 or Hacd4 or Hacd2

595. Very-Long-Chain Enoyl Coenzyme A Reductase
   proton + nicotinamide adenine dinucleotide phosphate - reduced + (2e)-hexacosenoyl coenzyme a -> nicotinamide adenine dinucleotide phosphate + hexacosanoyl coa n c260coa c47h82n7o17p3s  (cytosol)
   Genes: Tecr or Tecrl

596. fatty-acid--CoA ligase (n-C26:0)
   atp c10h12n5o13p3 + coenzyme a + Hexacosanoic acid <-> amp c10h12n5o7p + diphosphate + hexacosanoyl coa n c260coa c47h82n7o17p3s  (cytosol)
   Genes: Slc27a5

597. Palmitoyl Coenzyme A Hydrolase
   h2o + hexacosanoyl coa n c260coa c47h82n7o17p3s -> proton + coenzyme a + Hexacosanoic acid  (cytosol)
   Genes: LOC100753222 or LOC100753824 or Acot7 or Baat or LOC100756541 or Them5 or Them4 or LOC100772859 or LOC100773433 or LOC118238884

598. acyl-CoA thioesterase (C24:0)
   h2o + Lignoceroyl coenzyme A -> proton + coenzyme a + lignoceric acid  (cytosol)
   Genes: Acot7 or Acot11 or Acot13 or LOC100773433 or Acot6

599. fatty-acid--CoA ligase
   atp c10h12n5o13p3 + coenzyme a + lignoceric acid -> amp c10h12n5o7p + diphosphate + Lignoceroyl coenzyme A  (cytosol)
   Genes: Acsf3 or Slc27a1 or Acsbg2 or LOC100773414 or Slc27a2 or Slc27a3 or Slc27a4 or Slc27a5 or Slc27a6

600. acyl-CoA thioesterase (C22:0)
   h2o + docosanoyl coenzyme a -> proton + coenzyme a + behenate, docosanoate  (cytosol)
   Genes: Acot7 or Acot11 or Acot13 or LOC100773433 or Acot6

601. acyl-CoA thioesterase (C20:0)
   h2o + arachidyl coenzyme a -> proton + coenzyme a + arachidic acid  (cytosol)
   Genes: Acot7 or Acot13 or LOC100773433

602. fatty-acid--CoA ligase
   atp c10h12n5o13p3 + coenzyme a + arachidic acid -> amp c10h12n5o7p + diphosphate + arachidyl coenzyme a  (cytosol)
   Genes: Acsl1 or Acsl3 or Acsl4 or Acsl5 or Acsl6 or Acsbg2 or LOC100773414

603. RE3110
   proton + stearidonyl coenzyme a + malonyl coa c24h33n7o19p3s -> co2 + coenzyme a + 3-oxo-eicosa-8,11,14,17-all-cis-tetraenoyl-coa  (cytosol)
   Genes: Elovl4 or LOC100763438 or Elovl5 or Elovl2

604. RE3112
   proton + nicotinamide adenine dinucleotide phosphate - reduced + 3-oxo-eicosa-8,11,14,17-all-cis-tetraenoyl-coa <-> nicotinamide adenine dinucleotide phosphate + 3(s)-hydroxy-all-cis-8,11,14,17-eicosatetraenoyl-coa  (cytosol)

605. RE3113
   3(s)-hydroxy-all-cis-8,11,14,17-eicosatetraenoyl-coa <-> h2o + eicosa-2e,8z,11z,14z,17z-pentaenoyl-coa  (cytosol)

606. RE3106
   proton + nicotinamide adenine dinucleotide phosphate - reduced + eicosa-2e,8z,11z,14z,17z-pentaenoyl-coa <-> nicotinamide adenine dinucleotide phosphate + eicosatetranoyl coenzyme a  (cytosol)

607. Palmitoyl Coenzyme A Hydrolase
   h2o + eicosatetranoyl coenzyme a -> proton + coenzyme a + eicosatetranoic acid  (cytosol)
   Genes: LOC100753222 or LOC100753824 or Acot7 or Baat or LOC100756541 or Them5 or Them4 or LOC100772859 or LOC100773433 or LOC118238884

608. fatty-acid--CoA ligase
   atp c10h12n5o13p3 + coenzyme a + eicosatetranoic acid -> amp c10h12n5o7p + diphosphate + eicosatetranoyl coenzyme a  (cytosol)
   Genes: Acsl1 or Acsl3 or Acsl4 or Acsl5 or Acsl6 or Acsbg1 or Slc27a6

609. HMR 2484
   proton + o2 + nicotinamide adenine dinucleotide phosphate - reduced + eicosatetranoyl coenzyme a -> 2 h2o + nicotinamide adenine dinucleotide phosphate + timnodonyl coenzyme a  (cytosol)
   Genes: Fads2 or Fads1 or Fads3

610. Palmitoyl Coenzyme A Hydrolase
   h2o + timnodonyl coenzyme a -> proton + coenzyme a + 5,8,11,14,17-eicosapentenoic acid  (cytosol)
   Genes: LOC100753222 or LOC100753824 or Acot7 or Baat or LOC100756541 or Them5 or Them4 or LOC100772859 or LOC100773433 or LOC118238884

611. fatty-acid--CoA ligase
   atp c10h12n5o13p3 + coenzyme a + 5,8,11,14,17-eicosapentenoic acid -> amp c10h12n5o7p + diphosphate + timnodonyl coenzyme a  (cytosol)
   Genes: Acsl1 or Acsl3 or Acsl4 or Acsl5 or Acsl6 or Acsbg1 or Slc27a6

612. RE3120
   proton + timnodonyl coenzyme a + malonyl coa c24h33n7o19p3s -> co2 + coenzyme a + 3-oxo-docosa-7,10,13,16,19-all-cis-pentaenoyl-coa  (cytosol)
   Genes: Elovl4 or LOC100763438 or Elovl5 or Elovl2

613. RE3121
   proton + nicotinamide adenine dinucleotide phosphate - reduced + 3-oxo-docosa-7,10,13,16,19-all-cis-pentaenoyl-coa <-> nicotinamide adenine dinucleotide phosphate + 3(s)-hydroxy-docosa-7,10,13,16,19-all-cis-pentaenoyl-coa  (cytosol)

614. RE3122
   3(s)-hydroxy-docosa-7,10,13,16,19-all-cis-pentaenoyl-coa <-> h2o + 2-trans-7,10,13,16,19-all-cis-docosahexaenoyl-coa  (cytosol)

615. RE3119
   proton + nicotinamide adenine dinucleotide phosphate - reduced + 2-trans-7,10,13,16,19-all-cis-docosahexaenoyl-coa <-> nicotinamide adenine dinucleotide phosphate + clupanodonyl coa  (cytosol)

616. Palmitoyl Coenzyme A Hydrolase
   h2o + clupanodonyl coa -> proton + coenzyme a + clupanodonic acid  (cytosol)
   Genes: LOC100753222 or LOC100753824 or Acot7 or Baat or LOC100756541 or Them5 or Them4 or LOC100772859 or LOC100773433 or LOC118238884

617. fatty-acid--CoA ligase
   atp c10h12n5o13p3 + coenzyme a + clupanodonic acid -> amp c10h12n5o7p + diphosphate + clupanodonyl coa  (cytosol)
   Genes: Acsl1 or Acsl3 or Slc27a2 or Slc27a2 or Acsl4 or Acsl6 or LOC100772169 or Acsbg2 or Acsl5 or LOC100773414

618. Prostaglandin-Endoperoxide Synthase
   proton + 2 o2 + nicotinamide adenine dinucleotide phosphate - reduced + 5,8,11,14,17-eicosapentenoic acid -> h2o + nicotinamide adenine dinucleotide phosphate + pgh3  (cytosol)
   Genes: Ptgs2 or Ptgs1 or Tbcb

619. RE3170
   proton + eicosatetranoyl coenzyme a + malonyl coa c24h33n7o19p3s -> co2 + coenzyme a + 3-oxo-docosa-10,13,16,19-all-cis-tetraenoyl-coa  (cytosol)
   Genes: Elovl4 or LOC100763438 or Elovl5 or Elovl2

620. RE3171
   proton + nicotinamide adenine dinucleotide phosphate - reduced + 3-oxo-docosa-10,13,16,19-all-cis-tetraenoyl-coa <-> nicotinamide adenine dinucleotide phosphate + 3(s)-hydroxy-docosa-10,13,16,19-all-cis-tetraenoyl-coa  (cytosol)

621. RE3172
   3(s)-hydroxy-docosa-10,13,16,19-all-cis-tetraenoyl-coa <-> h2o + trans,cis,cis,cis,cis-2,10,13,16,19-docosapentaenoyl-coa  (cytosol)

622. RE3169
   proton + nicotinamide adenine dinucleotide phosphate - reduced + trans,cis,cis,cis,cis-2,10,13,16,19-docosapentaenoyl-coa <-> nicotinamide adenine dinucleotide phosphate + all-cis-10,13,16,19-docosatetraenoyl-coa  (cytosol)

623. Long-Chain-Fatty-Acid Coenzyme A Ligase
   atp c10h12n5o13p3 + coenzyme a + 10z,13z,16z,19z-docosatetraenoic acid <-> amp c10h12n5o7p + diphosphate + all-cis-10,13,16,19-docosatetraenoyl-coa  (cytosol)
   Genes: Acsl4 or Acsbg1 or Acsl3 or Acsbg2 or Slc27a2 or Acsl1 or Acsl6 or Acsl5

624. Palmitoyl Coenzyme A Hydrolase
   h2o + all-cis-10,13,16,19-docosatetraenoyl-coa -> proton + coenzyme a + 10z,13z,16z,19z-docosatetraenoic acid  (cytosol)
   Genes: LOC100753222 or LOC100753824 or Acot7 or Baat or LOC100756541 or Them5 or Them4 or LOC100772859 or LOC100773433 or LOC118238884

625. RE3174
   proton + malonyl coa c24h33n7o19p3s + all-cis-10,13,16,19-docosatetraenoyl-coa -> co2 + coenzyme a + 3-oxo-tetracosa-12,15,18,21-all-cis-tetraenoyl-coa  (cytosol)
   Genes: Elovl4 or LOC100763438 or Elovl5 or Elovl2

626. Very-Long-Chain 3-Oxoacyl Coenzyme A Synthase
   proton + (9Z,12Z,15Z-Octadecatrienoyl) coenzyme A + malonyl coa c24h33n7o19p3s -> co2 + coenzyme a + 3-oxoeicosa-cis,cis,cis-11,14,17-trienoyl coenzyme a  (cytosol)
   Genes: Elovl5 or Elovl1 or Elovl4 or Elovl3 or Elovl7 or LOC100763438 or Elovl2

627. Very-Long-Chain 3-Oxoacyl Coenzyme A Reductase
   proton + nicotinamide adenine dinucleotide phosphate - reduced + 3-oxoeicosa-cis,cis,cis-11,14,17-trienoyl coenzyme a -> nicotinamide adenine dinucleotide phosphate + (3s)-hydroxy-eicosa-cis,cis,cis-11,14,17-trienoyl coenzyme a  (cytosol)
   Genes: Hsd17b12

628. Very-Long-Chain (3R)-3-Hydroxyacyl Coenzyme A Dehydratase
   (3s)-hydroxy-eicosa-cis,cis,cis-11,14,17-trienoyl coenzyme a -> h2o + trans,cis,cis,cis-2,11,14,17-eicosatetraenoyl coenzyme a  (cytosol)
   Genes: Hacd3 or Higd2a or Hacd1 or Hacd4 or Hacd2

629. Very-Long-Chain Enoyl Coenzyme A Reductase
   proton + nicotinamide adenine dinucleotide phosphate - reduced + trans,cis,cis,cis-2,11,14,17-eicosatetraenoyl coenzyme a -> nicotinamide adenine dinucleotide phosphate + 11z,14z,17z-eicosatrienoyl coenzyme a  (cytosol)
   Genes: Tecr or Tecrl

630. Long-Chain-Fatty-Acid Coenzyme A Ligase
   atp c10h12n5o13p3 + coenzyme a + 11z,14z,17z-eicosatrienoic acid <-> amp c10h12n5o7p + diphosphate + 11z,14z,17z-eicosatrienoyl coenzyme a  (cytosol)
   Genes: Acsl4 or Acsbg1 or Acsl3 or Acsbg2 or Slc27a2 or Acsl1 or Acsl6 or Acsl5

631. Palmitoyl Coenzyme A Hydrolase
   h2o + 11z,14z,17z-eicosatrienoyl coenzyme a -> proton + coenzyme a + 11z,14z,17z-eicosatrienoic acid  (cytosol)
   Genes: LOC100753222 or LOC100753824 or Acot7 or Baat or LOC100756541 or Them5 or Them4 or LOC100772859 or LOC100773433 or LOC118238884

632. Very-Long-Chain 3-Oxoacyl Coenzyme A Synthase
   proton + malonyl coa c24h33n7o19p3s + 11z,14z,17z-eicosatrienoyl coenzyme a -> co2 + coenzyme a + 3-oxo-docosa-13,16,19-all-cis-trienoyl coenzyme a  (cytosol)
   Genes: Elovl5 or Elovl1 or Elovl4 or Elovl3 or Elovl7 or LOC100763438 or Elovl2

633. Very-Long-Chain 3-Oxoacyl Coenzyme A Reductase
   proton + nicotinamide adenine dinucleotide phosphate - reduced + 3-oxo-docosa-13,16,19-all-cis-trienoyl coenzyme a -> nicotinamide adenine dinucleotide phosphate + 3(s)-hydroxy-docosa-13,16,19-all-cis-trienoyl coenzyme a  (cytosol)
   Genes: Hsd17b12

634. Very-Long-Chain (3R)-3-Hydroxyacyl Coenzyme A Dehydratase
   3(s)-hydroxy-docosa-13,16,19-all-cis-trienoyl coenzyme a -> h2o + trans,cis,cis,cis-2,13,16,19-docosatetraenoyl coenzyme a  (cytosol)
   Genes: Hacd3 or Higd2a or Hacd1 or Hacd4 or Hacd2

635. Very-Long-Chain Enoyl Coenzyme A Reductase
   proton + nicotinamide adenine dinucleotide phosphate - reduced + trans,cis,cis,cis-2,13,16,19-docosatetraenoyl coenzyme a -> nicotinamide adenine dinucleotide phosphate + 13z,16z,19z-docosatrienoyl coenzyme a  (cytosol)
   Genes: Tecr or Tecrl

636. Long-Chain-Fatty-Acid Coenzyme A Ligase
   atp c10h12n5o13p3 + coenzyme a + 13z,16z,19z-docosatrienoic acid <-> amp c10h12n5o7p + diphosphate + 13z,16z,19z-docosatrienoyl coenzyme a  (cytosol)
   Genes: Acsl4 or Acsbg1 or Acsl3 or Acsbg2 or Slc27a2 or Acsl1 or Acsl6 or Acsl5

637. Palmitoyl Coenzyme A Hydrolase
   h2o + 13z,16z,19z-docosatrienoyl coenzyme a -> proton + coenzyme a + 13z,16z,19z-docosatrienoic acid  (cytosol)
   Genes: LOC100753222 or LOC100753824 or Acot7 or Baat or LOC100756541 or Them5 or Them4 or LOC100772859 or LOC100773433 or LOC118238884

638. acyl-coenzyme A thioesterase (n-C18:1CoA)
   h2o + cis-vaccenoyl CoA -> proton + coenzyme a + vaccenic acid  (cytosol)
   Genes: Acot7 or Acot11 or Acot13 or Acot12 or Them4

639. fatty-acid--CoA ligase (n-C18:12)
   atp c10h12n5o13p3 + coenzyme a + vaccenic acid -> amp c10h12n5o7p + diphosphate + cis-vaccenoyl CoA  (cytosol)
   Genes: Acsl1 or Acsl3 or Acsbg1 or Acsl4 or Acsl6 or LOC100772169 or Acsbg2 or Acsl5 or LOC100773414 or Slc27a3

640. Very-Long-Chain 3-Oxoacyl Coenzyme A Synthase
   proton + cis-vaccenoyl CoA + malonyl coa c24h33n7o19p3s -> co2 + coenzyme a + (13Z)-3-oxoicosenoyl-CoA(4-)  (cytosol)
   Genes: Elovl5 or Elovl1 or Elovl4 or Elovl3 or Elovl7 or LOC100763438 or Elovl2

641. Very-Long-Chain 3-Oxoacyl Coenzyme A Reductase
   proton + nicotinamide adenine dinucleotide phosphate - reduced + (13Z)-3-oxoicosenoyl-CoA(4-) -> nicotinamide adenine dinucleotide phosphate + 3(s)-hydroxy-13-cis-eicosenoyl coenzyme a  (cytosol)
   Genes: Hsd17b12

642. Very-Long-Chain (3R)-3-Hydroxyacyl Coenzyme A Dehydratase
   3(s)-hydroxy-13-cis-eicosenoyl coenzyme a -> h2o + trans,cis-2,13-eicosadienoyl coenzyme a  (cytosol)
   Genes: Hacd3 or Higd2a or Hacd1 or Hacd4 or Hacd2

643. Very-Long-Chain Enoyl Coenzyme A Reductase
   proton + nicotinamide adenine dinucleotide phosphate - reduced + trans,cis-2,13-eicosadienoyl coenzyme a -> nicotinamide adenine dinucleotide phosphate + 13z-eicosenoyl coenzyme a  (cytosol)
   Genes: Tecr or Tecrl

644. Long-Chain-Fatty-Acid Coenzyme A Ligase
   atp c10h12n5o13p3 + coenzyme a + 13z-eicosenoic acid <-> amp c10h12n5o7p + diphosphate + 13z-eicosenoyl coenzyme a  (cytosol)
   Genes: Acsl4 or Acsbg1 or Acsl3 or Acsbg2 or Slc27a2 or Acsl1 or Acsl6 or Acsl5

645. Palmitoyl Coenzyme A Hydrolase
   h2o + 13z-eicosenoyl coenzyme a -> proton + coenzyme a + 13z-eicosenoic acid  (cytosol)
   Genes: LOC100753222 or LOC100753824 or Acot7 or Baat or LOC100756541 or Them5 or Them4 or LOC100772859 or LOC100773433 or LOC118238884

646. Desaturation of Myristic Acid to 9-Tetradecenoic Acid
   proton + nicotinamide adenine dinucleotide - reduced + o2 + tetradecanoyl-coa (n-c14:0coa) -> 2 h2o + nicotinamide adenine dinucleotide + tetradecenoyl coenzyme a (n-c14:1)  (cytosol)
   Genes: Fads2